Pathway: Metabolic pathways - Mesorhizobium sp. Pch-S (part 10 of 10)
KEGG pathway mesp01100
Organism: Mesorhizobium sp. Pch-S (Prokaryotes > Bacteria > Alphaproteobacteria > Mesorhizobium)
Projected from a reference pathway through KEGG orthologs, so not all of it need apply to this organism.

## Further reactions
* 2-Deoxy-D-ribose 1-phosphate <=> 2-Deoxy-D-ribose 5-phosphate (R02749, EC 5.4.2.7). Catalysed by phosphopentomutase: C1M53_01865.
* 2-Deoxy-D-ribose 5-phosphate <=> D-Glyceraldehyde 3-phosphate. 2-Deoxy-D-ribose 5-phosphate <=> D-Glyceraldehyde 3-phosphate + Acetaldehyde (R01066, EC 4.1.2.4). Catalysed by deoxyribose-phosphate aldolase: deoC (C1M53_03240).
* 2-Deoxy-D-ribose 5-phosphate <=> Deoxyribose. 2-Deoxy-D-ribose 5-phosphate + ADP <=> Deoxyribose + ATP (R02750, EC 2.7.1.15). Catalysed by ribokinase: C1M53_17040.
* 3-Oxoacyl-[acyl-carrier protein] <=> (3R)-3-Hydroxyacyl-[acyl-carrier protein]. (3R)-3-Hydroxyacyl-[acyl-carrier protein] + NADP+ <=> 3-Oxoacyl-[acyl-carrier protein] + NADPH + H+ (R02767, EC 1.1.1.100). Catalysed by 3-oxoacyl-[acyl-carrier protein] reductase: C1M53_08120, C1M53_08735, fabG, C1M53_26970, C1M53_28120, C1M53_28475, C1M53_28710, C1M53_28890.
* (3R)-3-Hydroxyacyl-[acyl-carrier protein] <=> trans-2,3-Dehydroacyl-[acyl-carrier protein]. (3R)-3-Hydroxyacyl-[acyl-carrier protein] <=> trans-2,3-Dehydroacyl-[acyl-carrier protein] + H2O (R10208, EC 4.2.1.59). Catalysed by 3-hydroxyacyl-[acyl-carrier protein] dehydratase / trans-2-decenoyl-[acyl-carrier protein] isomerase: C1M53_01925; 3-hydroxyacyl-[acyl-carrier-protein] dehydratase: fabZ.
* UDP-N-acetylmuramoyl-L-alanine <=> UDP-N-acetylmuramoyl-L-alanyl-D-glutamate. ATP + UDP-N-acetylmuramoyl-L-alanine + D-Glutamate <=> ADP + Orthophosphate + UDP-N-acetylmuramoyl-L-alanyl-D-glutamate (R02783, EC 6.3.2.9). Catalysed by UDP-N-acetylmuramoylalanine--D-glutamate ligase: C1M53_22445.
* UDP-N-acetylmuramoyl-L-alanyl-gamma-D-glutamyl-L-lysine <=> UDPMurNAc(oyl-L-Ala-D-gamma-Glu-L-Lys-D-Ala-D-Ala). ATP + UDP-N-acetylmuramoyl-L-alanyl-gamma-D-glutamyl-L-lysine + D-Alanyl-D-alanine <=> ADP + Orthophosphate + UDPMurNAc(oyl-L-Ala-D-gamma-Glu-L-Lys-D-Ala-D-Ala) (R04573, EC 6.3.2.10). Catalysed by UDP-N-acetylmuramoyl-tripeptide--D-alanyl-D-alanine ligase: C1M53_22435.
* UDPMurNAc(oyl-L-Ala-D-gamma-Glu-L-Lys-D-Ala-D-Ala) <=> MurAc(oyl-L-Ala-D-gamma-Glu-L-Lys-D-Ala-D-Ala)-diphospho-undecaprenol. UDPMurNAc(oyl-L-Ala-D-gamma-Glu-L-Lys-D-Ala-D-Ala) + di-trans,poly-cis-Undecaprenyl phosphate <=> UMP + MurAc(oyl-L-Ala-D-gamma-Glu-L-Lys-D-Ala-D-Ala)-diphospho-undecaprenol (R05629, EC 2.7.8.13). Catalysed by phospho-N-acetylmuramoyl-pentapeptide-transferase: C1M53_22440.
* MurAc(oyl-L-Ala-D-gamma-Glu-L-Lys-D-Ala-D-Ala)-diphospho-undecaprenol <=> Undecaprenyl-diphospho-N-acetylmuramoyl-(N-acetylglucosamine)-L-alanyl-gamma-D-glutamyl-L-lysyl-D-alanyl-D-alanine. MurAc(oyl-L-Ala-D-gamma-Glu-L-Lys-D-Ala-D-Ala)-diphospho-undecaprenol + UDP-N-acetyl-alpha-D-glucosamine <=> Undecaprenyl-diphospho-N-acetylmuramoyl-(N-acetylglucosamine)-L-alanyl-gamma-D-glutamyl-L-lysyl-D-alanyl-D-alanine + UDP (R05662, EC 2.4.1.227). Catalysed by UDP-N-acetylglucosamine--N-acetylmuramyl-(pentapeptide) pyrophosphoryl-undecaprenol N-acetylglucosamine transferase: murG.
* XTP <=> Xanthosine 5'-phosphate. XTP + H2O <=> Xanthosine 5'-phosphate + Diphosphate (R02720, EC 3.6.1.66). Catalysed by XTP/dITP diphosphohydrolase: rdgB.
* 5-Hydroxyindoleacetaldehyde <=> Serotonin. Serotonin + H2O + Oxygen <=> 5-Hydroxyindoleacetaldehyde + Ammonia + Hydrogen peroxide (R02908, EC 1.4.3.4). Catalysed by monoamine oxidase: C1M53_13720, C1M53_24600.
* Pantetheine <=> Pantetheine 4'-phosphate. ATP + Pantetheine <=> ADP + Pantetheine 4'-phosphate (R02971, EC 2.7.1.33). Catalysed by type I pantothenate kinase: C1M53_10055.
* Reduced coenzyme F420 <=> Coenzyme F420. Coenzyme F420 + Hydrogen <=> Reduced coenzyme F420 (R03025, EC 1.12.98.1). Catalysed by coenzyme F420 hydrogenase subunit beta: C1M53_28665.
* UDP-N-acetylmuramoyl-L-alanine <=> UDP-N-acetylmuramate. ATP + UDP-N-acetylmuramate + L-Alanine <=> ADP + Orthophosphate + UDP-N-acetylmuramoyl-L-alanine (R03193, EC 6.3.2.8). Catalysed by UDP-N-acetylmuramate--alanine ligase: C1M53_22460.
* 4-Trimethylammoniobutanal <=> 4-Trimethylammoniobutanoate. 4-Trimethylammoniobutanal + NAD+ + H2O <=> 4-Trimethylammoniobutanoate + NADH + H+ (R03283, EC 1.2.1.3). Catalysed by aldehyde dehydrogenase (NAD+): C1M53_03060, C1M53_05335, C1M53_21185.
* 3-Hydroxyphenylacetate <=> 3,4-Dihydroxyphenylacetate. 3-Hydroxyphenylacetate + Oxygen + NADH + H+ <=> 3,4-Dihydroxyphenylacetate + NAD+ + H2O (R03299, EC 1.14.14.9). Catalysed by 4-hydroxyphenylacetate 3-monooxygenase: C1M53_16535.
* 2-Carboxy-2,5-dihydro-5-oxofuran-2-acetate <=> 3-Carboxy-cis,cis-muconate (R03307, EC 5.5.1.2). Catalysed by 3-carboxy-cis,cis-muconate cycloisomerase: C1M53_21750.
* 3-Carboxy-cis,cis-muconate <=> 3,4-Dihydroxybenzoate. 3,4-Dihydroxybenzoate + Oxygen <=> 3-Carboxy-cis,cis-muconate (R01631, EC 1.13.11.3). Catalysed by protocatechuate 3,4-dioxygenase, alpha subunit: pcaG (C1M53_21755); protocatechuate 3,4-dioxygenase, beta subunit: pcaH (C1M53_21760).
* 2-Carboxy-2,5-dihydro-5-oxofuran-2-acetate <=> 2-Oxo-2,3-dihydrofuran-5-acetate. 2-Carboxy-2,5-dihydro-5-oxofuran-2-acetate <=> 2-Oxo-2,3-dihydrofuran-5-acetate + CO2 (R03470, EC 4.1.1.44). Catalysed by 4-carboxymuconolactone decarboxylase: C1M53_13430, pcaC (C1M53_21765).
* 2',3'-Cyclic AMP <=> 3'-AMP. 2',3'-Cyclic AMP + H2O <=> 3'-AMP (R03537, EC 3.1.4.16). Catalysed by 2',3'-cyclic-nucleotide 2'-phosphodiesterase: C1M53_13830.
* 3'-AMP <=> Adenosine. 3'-AMP + H2O <=> Adenosine + Orthophosphate (R01562, EC 3.1.3.6). Catalysed by 5'/3'-nucleotidase: C1M53_29350.
* 2',3'-Cyclic UMP <=> 3'-UMP. 2',3'-Cyclic UMP + H2O <=> 3'-UMP (R03538, EC 3.1.4.16). Catalysed by 2',3'-cyclic-nucleotide 2'-phosphodiesterase: C1M53_13830.
* 3'-UMP <=> Uridine. 3'-UMP + H2O <=> Uridine + Orthophosphate (R01877, EC 3.1.3.6). Catalysed by 5'/3'-nucleotidase: C1M53_29350.
* Carbamate <=> Carbamoyl phosphate. ATP + Carbamate <=> ADP + Carbamoyl phosphate (R01395, EC 2.7.2.2, 6.3.5.5). Catalysed by carbamate kinase: arcC; carbamoyl-phosphate synthase large subunit: C1M53_20500; carbamoyl-phosphate synthase small subunit: C1M53_20635.
* L-Selenocysteine <=> L-Alanine + Hydrogen selenide. L-Selenocysteine + Reduced acceptor <=> Hydrogen selenide + L-Alanine + Acceptor (R03599, EC 4.4.1.16). Catalysed by cysteine desulfurase / selenocysteine lyase: C1M53_07125, C1M53_31205.
* 5,6-Dihydroxyindole <=> Indole-5,6-quinone. 2 5,6-Dihydroxyindole + Oxygen <=> 2 Indole-5,6-quinone + 2 H2O (R04884, EC 1.14.18.1). Catalysed by tyrosinase: C1M53_19375.
* 2-Dehydro-3-deoxy-L-fuconate <=> L-Fuconate. L-Fuconate <=> 2-Dehydro-3-deoxy-L-fuconate + H2O (R03688, EC 4.2.1.68). Catalysed by L-fuconate dehydratase: C1M53_07800.
* Aminoacetone <=> Methylglyoxal. Aminoacetone + H2O + Oxygen <=> Methylglyoxal + Ammonia + Hydrogen peroxide (R02529, EC 1.4.3.4). Catalysed by monoamine oxidase: C1M53_13720, C1M53_24600.
* Phylloquinone <=> Phylloquinol. Phylloquinone + NADH + H+ <=> Phylloquinol + NAD+ (R03816, EC 1.6.5.2). Catalysed by NAD(P)H dehydrogenase (quinone): C1M53_11390; NAD(P)H dehydrogenase (quinone): C1M53_20855, C1M53_20900, C1M53_30515.
* Glutaminyl-tRNA <=> L-Glutamyl-tRNA(Gln). Glutaminyl-tRNA + L-Glutamate + Orthophosphate + ADP <=> L-Glutamyl-tRNA(Gln) + L-Glutamine + ATP + H2O (R03905, EC 6.3.5.7). Catalysed by aspartyl-tRNA(Asn)/glutamyl-tRNA(Gln) amidotransferase subunit A: C1M53_16615, C1M53_20885, C1M53_26835; aspartyl-tRNA(Asn)/glutamyl-tRNA(Gln) amidotransferase subunit B: gatB (C1M53_30230); aspartyl-tRNA(Asn)/glutamyl-tRNA(Gln) amidotransferase subunit C: C1M53_26830.
* 2',3'-Cyclic CMP <=> 3'-CMP. 2',3'-Cyclic CMP + H2O <=> 3'-CMP (R03929, EC 3.1.4.16). Catalysed by 2',3'-cyclic-nucleotide 2'-phosphodiesterase: C1M53_13830.
* 3'-CMP <=> Cytidine. 3'-CMP + H2O <=> Cytidine + Orthophosphate (R02370, EC 3.1.3.6). Catalysed by 5'/3'-nucleotidase: C1M53_29350.
* 3-Hydroxyisovaleryl-CoA <=> 3-Methylcrotonyl-CoA. 3-Hydroxyisovaleryl-CoA <=> 3-Methylcrotonyl-CoA + H2O (R04137, EC 4.2.1.17). Catalysed by enoyl-CoA hydratase: C1M53_01875; 3-hydroxyacyl-CoA dehydrogenase / enoyl-CoA hydratase / 3-hydroxybutyryl-CoA epimerase: C1M53_06050.
* 2-Aminoethylphosphonate <=> Phosphonoacetaldehyde. 2-Aminoethylphosphonate + Pyruvate <=> Phosphonoacetaldehyde + L-Alanine (R04152, EC 2.6.1.37). Catalysed by 2-aminoethylphosphonate-pyruvate transaminase: C1M53_19315.
* Globoside <=> alpha-D-Galactosyl-(1->4)-beta-D-galactosyl-(1->4)-beta-D-glucosyl-(1<->1)-ceramide. alpha-D-Galactosyl-(1->4)-beta-D-galactosyl-(1->4)-beta-D-glucosyl-(1<->1)-ceramide + N-Acetyl-D-galactosamine <=> Globoside + H2O (R04184, EC 3.2.1.52). Catalysed by hexosaminidase: C1M53_21850.
* alpha-D-Galactosyl-(1->4)-beta-D-galactosyl-(1->4)-beta-D-glucosyl-(1<->1)-ceramide <=> Lactosylceramide. alpha-D-Galactosyl-(1->4)-beta-D-galactosyl-(1->4)-beta-D-glucosyl-(1<->1)-ceramide + H2O <=> D-Galactose + Lactosylceramide (R03618, EC 3.2.1.22). Catalysed by alpha-galactosidase: C1M53_04940, C1M53_28920.
* (2S,3S)-3-Hydroxy-2-methylbutanoyl-CoA <=> 2-Methylacetoacetyl-CoA. (2S,3S)-3-Hydroxy-2-methylbutanoyl-CoA + NAD+ <=> 2-Methylacetoacetyl-CoA + NADH + H+ (R04203, EC 1.1.1.35). Catalysed by 3-hydroxyacyl-CoA dehydrogenase / enoyl-CoA hydratase / 3-hydroxybutyryl-CoA epimerase: C1M53_06050.
* (2S,3S)-3-Hydroxy-2-methylbutanoyl-CoA <=> 2-Methylbut-2-enoyl-CoA. (2S,3S)-3-Hydroxy-2-methylbutanoyl-CoA <=> 2-Methylbut-2-enoyl-CoA + H2O (R04204, EC 4.2.1.17). Catalysed by enoyl-CoA hydratase: C1M53_01875; 3-hydroxyacyl-CoA dehydrogenase / enoyl-CoA hydratase / 3-hydroxybutyryl-CoA epimerase: C1M53_06050.
* 2-Methylbut-2-enoyl-CoA <=> (S)-2-Methylbutanoyl-CoA. (S)-2-Methylbutanoyl-CoA + Acceptor <=> 2-Methylbut-2-enoyl-CoA + Reduced acceptor (R03172, EC 1.3.8.7). Catalysed by acyl-CoA dehydrogenase: C1M53_02990, C1M53_14735, C1M53_17695.
* trans-3-Hydroxy-L-proline <=> 1-Pyrroline-2-carboxylate. trans-3-Hydroxy-L-proline <=> 1-Pyrroline-2-carboxylate + H2O (R04374, EC 4.2.1.77). Catalysed by trans-L-3-hydroxyproline dehydratase: C1M53_22695.
* N-Acetyl-D-galactosaminyl-(N-acetylneuraminyl)-D-galactosyl-D-glucosylceramide <=> GM3. N-Acetyl-D-galactosaminyl-(N-acetylneuraminyl)-D-galactosyl-D-glucosylceramide + H2O <=> GM3 + N-Acetyl-D-galactosamine (R04586, EC 3.2.1.52). Catalysed by hexosaminidase: C1M53_21850.
* Phenylpropanoate <=> cis-3-(Carboxy-ethyl)-3,5-cyclo-hexadiene-1,2-diol. Phenylpropanoate + Oxygen + NADH + H+ <=> cis-3-(Carboxy-ethyl)-3,5-cyclo-hexadiene-1,2-diol + NAD+ (R06782, EC 1.14.12.19). Catalysed by 3-phenylpropionate/trans-cinnamate dioxygenase ferredoxin reductase component: C1M53_10220.
* 5-Hydroxyindoleacetaldehyde <=> 5-Hydroxyindoleacetate. 5-Hydroxyindoleacetaldehyde + NAD+ + H2O <=> 5-Hydroxyindoleacetate + H+ + NADH (R04903, EC 1.2.1.3). Catalysed by aldehyde dehydrogenase (NAD+): C1M53_03060, C1M53_05335, C1M53_21185.
* 5-Hydroxykynurenamine <=> 4,6-Dihydroxyquinoline. 5-Hydroxykynurenamine + H2O + Oxygen <=> 4,6-Dihydroxyquinoline + Ammonia + Hydrogen peroxide + H2O (R04908, EC 1.4.3.4). Catalysed by monoamine oxidase: C1M53_13720, C1M53_24600.
* 5-Hydroxykynurenamine <=> 5-Hydroxykynurenine. 5-Hydroxykynurenamine + CO2 <=> 5-Hydroxykynurenine (R04909, EC 4.1.1.28). Catalysed by aromatic-L-amino-acid/L-tryptophan decarboxylase: C1M53_25345.
* Se-Methyl-L-selenocysteine <=> Methaneselenol. Se-Methyl-L-selenocysteine + H2O <=> Pyruvate + Ammonia + Methaneselenol (R09366, EC 4.4.1.1). Catalysed by cystathionine gamma-lyase: C1M53_03475, C1M53_22405.
* L-Selenocystathionine <=> Selenohomocysteine. L-Selenocystathionine + H2O <=> Selenohomocysteine + Ammonia + Pyruvate (R04941, EC 4.4.1.13). Catalysed by cysteine-S-conjugate beta-lyase: C1M53_15525, C1M53_21030, C1M53_25405, C1M53_29745; cysteine-S-conjugate beta-lyase: C1M53_08825.
* Selenohomocysteine <=> L-Selenomethionine. Selenohomocysteine + 5-Methyltetrahydropteroyltri-L-glutamate <=> L-Selenomethionine + Tetrahydropteroyltri-L-glutamate (R09365, EC 2.1.1.13, 2.1.1.14). Catalysed by 5-methyltetrahydrofolate--homocysteine methyltransferase: C1M53_23340, C1M53_24355, C1M53_24445; 5-methyltetrahydropteroyltriglutamate--homocysteine methyltransferase: C1M53_23290.
* L-Selenomethionine <=> Methaneselenol. L-Selenomethionine + H2O <=> Methaneselenol + Ammonia + 2-Oxobutanoate (R04770, EC 4.4.1.1). Catalysed by cystathionine gamma-lyase: C1M53_03475, C1M53_22405.
* L-Selenomethionine <=> Selenomethionyl-tRNA(Met). ATP + L-Selenomethionine + tRNA(Met) <=> AMP + Diphosphate + Selenomethionyl-tRNA(Met) (R04773, EC 6.1.1.10). Catalysed by methionyl-tRNA synthetase: C1M53_27505.
* GA2 <=> Lactosylceramide. GA2 + H2O <=> Lactosylceramide + N-Acetyl-D-galactosamine (R03492, EC 3.2.1.52). Catalysed by hexosaminidase: C1M53_21850.
* 2',3'-Cyclic GMP <=> Guanosine 3'-phosphate. 2',3'-Cyclic GMP + H2O <=> Guanosine 3'-phosphate (R05135, EC 3.1.4.16). Catalysed by 2',3'-cyclic-nucleotide 2'-phosphodiesterase: C1M53_13830.
* Guanosine 3'-phosphate <=> Guanosine. Guanosine 3'-phosphate + H2O <=> Guanosine + Orthophosphate (R02148, EC 3.1.3.6). Catalysed by 5'/3'-nucleotidase: C1M53_29350.
* trans-3-Chloroacrylic acid <=> trans-3-Chloroallyl aldehyde. trans-3-Chloroallyl aldehyde + H2O <=> trans-3-Chloroacrylic acid + 2 H+ (R05237, EC 1.2.1.3). Catalysed by aldehyde dehydrogenase (NAD+): C1M53_03060, C1M53_05335, C1M53_21185.
* trans-3-Chloroallyl aldehyde <=> trans-3-Chloro-2-propene-1-ol. trans-3-Chloro-2-propene-1-ol + NAD+ <=> trans-3-Chloroallyl aldehyde + NADH + H+ (R05233, EC 1.1.1.1). Catalysed by alcohol dehydrogenase: C1M53_29005; S-(hydroxymethyl)glutathione dehydrogenase / alcohol dehydrogenase: C1M53_18870; alcohol dehydrogenase, propanol-preferring: C1M53_29005, C1M53_16150.
* trans-3-Chloro-2-propene-1-ol <=> trans-1,3-Dichloropropene. trans-1,3-Dichloropropene + H2O <=> trans-3-Chloro-2-propene-1-ol + Hydrochloric acid (R05367, EC 3.8.1.5). Catalysed by haloalkane dehalogenase: C1M53_11605.
* cis-3-Chloroacrylic acid <=> cis-3-Chloroallyl aldehyde. cis-3-Chloroallyl aldehyde + H2O <=> cis-3-Chloroacrylic acid + 2 H+ (R05238, EC 1.2.1.3). Catalysed by aldehyde dehydrogenase (NAD+): C1M53_03060, C1M53_05335, C1M53_21185.
* cis-3-Chloroallyl aldehyde <=> cis-3-Chloro-2-propene-1-ol. cis-3-Chloro-2-propene-1-ol + NAD+ <=> cis-3-Chloroallyl aldehyde + NADH + H+ (R05234, EC 1.1.1.1). Catalysed by alcohol dehydrogenase: C1M53_29005; S-(hydroxymethyl)glutathione dehydrogenase / alcohol dehydrogenase: C1M53_18870; alcohol dehydrogenase, propanol-preferring: C1M53_29005, C1M53_16150.
* cis-3-Chloro-2-propene-1-ol <=> cis-1,3-Dichloropropene. cis-1,3-Dichloropropene + H2O <=> cis-3-Chloro-2-propene-1-ol + Hydrochloric acid (R05368, EC 3.8.1.5). Catalysed by haloalkane dehalogenase: C1M53_11605.
* Chloroacetic acid <=> Chloroacetaldehyde. Chloroacetaldehyde + NAD+ + H2O <=> Chloroacetic acid + NADH + H+ (R05286, EC 1.2.1.3). Catalysed by aldehyde dehydrogenase (NAD+): C1M53_03060, C1M53_05335, C1M53_21185.
* 2-Chloroethanol <=> 1,2-Dichloroethane. 1,2-Dichloroethane + H2O <=> 2-Chloroethanol + Hydrochloric acid (R05284, EC 3.8.1.5). Catalysed by haloalkane dehalogenase: C1M53_11605.
* Chloroacetic acid <=> Glycolate. Chloroacetic acid + H2O <=> Glycolate + Hydrochloric acid (R05287, EC 3.8.1.2, 3.8.1.3). Catalysed by 2-haloacid dehalogenase: C1M53_24340; haloacetate dehalogenase: C1M53_29200.
* 2-Chloromaleylacetate <=> 2-Maleylacetate. 2-Chloromaleylacetate + NADH <=> 2-Maleylacetate + NAD+ + Cl- (R05355, EC 1.3.1.32). Catalysed by maleylacetate reductase: C1M53_20890.
* 4-Chlorocatechol <=> 5-Chloro-2-hydroxymuconic semialdehyde. 4-Chlorocatechol + Oxygen <=> 5-Chloro-2-hydroxymuconic semialdehyde (R05406, EC 1.13.11.2). Catalysed by catechol 2,3-dioxygenase: C1M53_30985.
* Biuret <=> Urea-1-carboxylate. Biuret + H2O <=> Urea-1-carboxylate + Ammonia (R05563, EC 3.5.1.84). Catalysed by biuret amidohydrolase: C1M53_22970.
* Cobalt-precorrin 3 <=> Cobalt-precorrin 4. Cobalt-precorrin 3 + S-Adenosyl-L-methionine <=> Cobalt-precorrin 4 + S-Adenosyl-L-homocysteine (R05809, EC 2.1.1.131). Catalysed by precorrin-3B C17-methyltransferase / cobalt-factor III methyltransferase: C1M53_23840.
* D-Sorbitol <=> Sorbitol 6-phosphate. Protein N(pi)-phospho-L-histidine + D-Sorbitol <=> Protein histidine + Sorbitol 6-phosphate (R05820, EC 2.7.1.198). Catalysed by glucitol/sorbitol PTS system EIIA component: C1M53_03685; glucitol/sorbitol PTS system EIIC component: C1M53_03695.
* L-Allothreonine <=> Glycine. L-Allothreonine <=> Glycine + Acetaldehyde (R06171, EC 4.1.2.48). Catalysed by threonine aldolase: C1M53_17925.
* 2-Fluorobenzoate <=> 2-Fluorocyclohexadiene-cis,cis-1,2-diol-1-carboxylate. 2-Fluorobenzoate + NADH + H+ + Oxygen <=> 2-Fluorocyclohexadiene-cis,cis-1,2-diol-1-carboxylate + NAD+ (R08100, EC 1.14.12.10). Catalysed by benzoate/toluate 1,2-dioxygenase reductase component: C1M53_19675.
* 3-Fluorobenzoate <=> 5-Fluorocyclohexadiene-cis,cis-1,2-diol-1-carboxylate. 3-Fluorobenzoate + NADH + H+ + Oxygen <=> 5-Fluorocyclohexadiene-cis,cis-1,2-diol-1-carboxylate + NAD+ (R08109, EC 1.14.12.10). Catalysed by benzoate/toluate 1,2-dioxygenase reductase component: C1M53_19675.
* 3-Fluoro-cis,cis-muconate <=> 4-Fluoromuconolactone (R08116, EC 5.5.1.1). Catalysed by muconate cycloisomerase: C1M53_01420.
* 4-Fluorobenzoate <=> 4-Fluorocyclohexadiene-cis,cis-1,2-diol-1-carboxylate. 4-Fluorobenzoate + NADH + H+ + Oxygen <=> 4-Fluorocyclohexadiene-cis,cis-1,2-diol-1-carboxylate + NAD+ (R08110, EC 1.14.12.10). Catalysed by benzoate/toluate 1,2-dioxygenase reductase component: C1M53_19675.
* FADH2 <=> FAD. FADH2 + NAD+ <=> FAD + NADH + H+ (R09748, EC 1.5.1.36). Catalysed by flavin-dependent trigonelline monooxygenase, reductase component: C1M53_05785.
* 1D-chiro-Inositol <=> 1-Keto-D-chiro-inositol. 1D-chiro-Inositol + NAD+ <=> 1-Keto-D-chiro-inositol + NADH + H+ (R09951, EC 1.1.1.369). Catalysed by myo-inositol 2-dehydrogenase / D-chiro-inositol 1-dehydrogenase: iolG.
* 1-Keto-D-chiro-inositol <=> 2,4,6/3,5-Pentahydroxycyclohexanone (R09952, EC 5.3.99.11). Catalysed by 2-keto-myo-inositol isomerase: C1M53_10140.
* Linamarin <=> Acetone cyanohydrin. Linamarin + H2O <=> Acetone cyanohydrin + beta-D-Glucose (R10040, EC 3.2.1.21). Catalysed by beta-glucosidase: C1M53_08520, C1M53_18195.
* 2-Dehydro-3-deoxy-L-fuconate <=> 2,4-Diketo-3-deoxy-L-fuconate. 2-Dehydro-3-deoxy-L-fuconate + NAD+ <=> 2,4-Diketo-3-deoxy-L-fuconate + NADH + H+ (R10690, EC 1.1.1.434). Catalysed by 2-dehydro-3-deoxy-L-fuconate 4-dehydrogenase: C1M53_07825, C1M53_12825.
* L-Rhamnose <=> L-Rhamnono-1,4-lactone. L-Rhamnose + NADP+ <=> L-Rhamnono-1,4-lactone + NADPH + H+ (R10788, EC 1.1.1.377, 1.1.1.378). Catalysed by L-rhamnose 1-dehydrogenase: C1M53_17345.
* (S)-2-Aminobutanoate <=> 2-Oxobutanoate. (S)-2-Aminobutanoate + 2-Oxoglutarate <=> 2-Oxobutanoate + L-Glutamate (R10991, EC 2.6.1.42). Catalysed by branched-chain amino acid aminotransferase: C1M53_00915, C1M53_20185, C1M53_23590.
* (S)-2-Aminobutanoate <=> gamma-L-Glutamyl-L-2-aminobutyrate. ATP + L-Glutamate + (S)-2-Aminobutanoate <=> ADP + Orthophosphate + gamma-L-Glutamyl-L-2-aminobutyrate (R10993, EC 6.3.2.2). Catalysed by glutamate---cysteine ligase: C1M53_05115.
* gamma-L-Glutamyl-L-2-aminobutyrate <=> Ophthalmate. ATP + gamma-L-Glutamyl-L-2-aminobutyrate + Glycine <=> ADP + Orthophosphate + Ophthalmate (R10994, EC 6.3.2.3). Catalysed by glutathione synthase: C1M53_10525.
* L-Rhamnose <=> L-Rhamnono-1,4-lactone. L-Rhamnose + NAD+ <=> L-Rhamnono-1,4-lactone + NADH + H+ (R10995, EC 1.1.1.378). Catalysed by L-rhamnose 1-dehydrogenase: C1M53_17345.
* H. pylori KDO2-lipid IVA <=> Stearoyl-KDO2-lipid IVA. Octadecanoyl-[acyl-carrier protein] + H. pylori KDO2-lipid IVA <=> Stearoyl-KDO2-lipid IVA + Acyl-carrier protein (R12193, EC 2.3.1.-). Catalysed by Kdo2-lipid IVA lauroyltransferase/acyltransferase: C1M53_24620.
* Acyl-[acyl-carrier protein] <=> Acyl phosphate. Acyl-[acyl-carrier protein] + Orthophosphate <=> Acyl phosphate + Acyl-carrier protein (R12240, EC 2.3.1.274). Catalysed by phosphate acyltransferase: C1M53_29610.
* Daidzin <=> Daidzein. Daidzin + H2O <=> Daidzein + beta-D-Glucose (R13051, EC 3.2.1.21). Catalysed by beta-glucosidase: C1M53_08520, C1M53_18195.
* beta-L-Fucopyranose <=> L-Fucono-1,5-lactone. beta-L-Fucopyranose + NADP+ <=> L-Fucono-1,5-lactone + NADPH + H+ (R13105, EC 1.1.1.435). Catalysed by L-fucose dehydrogenase: C1M53_07795.
* 2-Aminoethylphosphonate <=> Phosphonoacetaldehyde. 2-Aminoethylphosphonate + Oxygen + H2O <=> Phosphonoacetaldehyde + Ammonia + Hydrogen peroxide (R13389, EC 1.5.3.27). Catalysed by 2-(methylaminoethyl)phosphonate oxidase: C1M53_19335.
* Acyl-[acyl-carrier protein] + Malonyl-[acyl-carrier protein] <=> 3-Oxoacyl-[acyl-carrier protein] + CO2 + Acyl-carrier protein (R02768, EC 2.3.1.179, 2.3.1.41). Catalysed by 3-oxoacyl-[acyl-carrier-protein] synthase I: C1M53_01930, C1M53_21290; 3-oxoacyl-[acyl-carrier-protein] synthase II: C1M53_24630, C1M53_24635, fabF.
* 1,3,4,6-Tetrachloro-1,4-cyclohexadiene + H2O <=> 2,4,5-Trichloro-2,5-cyclohexadiene-1-ol + Hydrochloric acid (R05369, EC 3.8.1.5). Catalysed by haloalkane dehalogenase: C1M53_11605.
* 2,4,5-Trichloro-2,5-cyclohexadiene-1-ol + H2O <=> 2,5-Dichloro-2,5-cyclohexadiene-1,4-diol + Hydrochloric acid (R05370, EC 3.8.1.5). Catalysed by haloalkane dehalogenase: C1M53_11605.

## Other genes on the map
* ccoN (C1M53_03560): cytochrome-c oxidase, cbb3-type subunit I [K00404; EC 7.1.1.9]
* ccoO (C1M53_03555): cytochrome-c oxidase, cbb3-type subunit II [K00405]
* ccoP (C1M53_03545): cytochrome-c oxidase, cbb3-type subunit III [K00406]
* C1M53_03550: CcoQ/FixQ family Cbb3-type cytochrome c oxidase assembly chaperone [K00407]
* petA (C1M53_20000): ubiquinol-cytochrome c reductase iron-sulfur subunit [K00411; EC 7.1.1.8]
* C1M53_20005: cytochrome b [K00412]
* C1M53_20010: cytochrome c1 [K00413]
* C1M53_14015: cytochrome bd-I oxidase subunit CydX [K00424; EC 7.1.1.7]
* C1M53_03160: F0F1 ATP synthase subunit A [K02108]
* C1M53_10765: F0F1 ATP synthase subunit A [K02108]
* C1M53_03145: ATP F0F1 synthase subunit B [K02109]
* C1M53_03150: ATP F0F1 synthase subunit B' [K02109]
* C1M53_03155: F0F1 ATP synthase subunit C [K02110]
* C1M53_12800: F0F1 ATP synthase subunit alpha [K02111; EC 7.1.2.2, 7.2.2.1]
* atpD (C1M53_12810): F0F1 ATP synthase subunit beta [K02112; EC 7.1.2.2, 7.2.2.1]
* C1M53_12795: F0F1 ATP synthase subunit delta [K02113]
* C1M53_12815: F0F1 ATP synthase subunit epsilon [K02114]
* C1M53_12805: F0F1 ATP synthase subunit gamma [K02115]
* C1M53_01455: cytochrome c oxidase assembly protein [K02258]
* ctaD (C1M53_01470): cytochrome c oxidase subunit I [K02274; EC 7.1.1.9]
* coxB (C1M53_01475): cytochrome c oxidase subunit II [K02275; EC 7.1.1.9]
* C1M53_01450: cytochrome c oxidase subunit 3 [K02276; EC 7.1.1.9]
* cyoC (C1M53_08885): cytochrome o ubiquinol oxidase subunit III [K02299]
* cyoD (C1M53_08880): cytochrome o ubiquinol oxidase subunit IV [K02300]
* C1M53_01105: transporter [K02431; EC 5.1.3.29]
* C1M53_16635: ribose ABC transporter [K02431; EC 5.1.3.29]
* C1M53_19245: glucosamine-6-phosphate deaminase [K02564; EC 3.5.99.6]
* waaC (C1M53_20375): lipopolysaccharide heptosyltransferase I [K02841; EC 2.4.99.23]
* waaF (C1M53_20380): lipopolysaccharide heptosyltransferase II [K02843; EC 2.4.99.24]
* C1M53_05900: cell division protein [K03587; EC 3.4.16.4]
* C1M53_22425: cell division protein [K03587; EC 3.4.16.4]
* C1M53_14480: monofunctional biosynthetic peptidoglycan transglycosylase [K03814; EC 2.4.99.28]
* C1M53_25135: FAD-dependent oxidoreductase [K03885; EC 1.6.5.9]
* C1M53_00830: penicillin-binding protein [K05366; EC 2.4.99.28, 3.4.16.4]
* C1M53_16795: penicillin-binding protein [K05366; EC 2.4.99.28, 3.4.16.4]
* C1M53_30150: penicillin-binding protein [K05366; EC 2.4.99.28, 3.4.16.4]
* pbpC (C1M53_21935): penicillin-binding protein 1C [K05367; EC 2.4.99.28]
* C1M53_26865: D-alanyl-D-alanine carboxypeptidase [K07258; EC 3.4.16.4]
* C1M53_27520: D-alanyl-D-alanine carboxypeptidase [K07258; EC 3.4.16.4]
* C1M53_11190: cytochrome c family protein [K08738]
* C1M53_19865: cytochrome c family protein [K08738]
* C1M53_08800: N-acylglucosamine 2-epimerase [K29027; EC 5.3.1.7]

## Modules complete in this genome
* Valine/isoleucine biosynthesis, pyruvate => valine / 2-oxobutanoate => isoleucine (M00019)
* Serine biosynthesis, glycerate-3P => serine (M00020)
* Cysteine biosynthesis, serine => cysteine (M00021)
* Shikimate pathway, phosphoenolpyruvate + erythrose-4P => chorismate (M00022)
* Tryptophan biosynthesis, chorismate => tryptophan (M00023)
* Tetrahydrofolate biosynthesis, GTP => THF (M00126)
* Histidine biosynthesis, PRPP => histidine (M00026)
* Methionine degradation (M00035)
* Pyrimidine degradation, uracil => beta-alanine, thymine => 3-aminoisobutanoate (M00046)
* De novo purine biosynthesis, PRPP + glutamine => IMP (M00048)
* Adenine ribonucleotide biosynthesis, IMP => ADP,ATP (M00049)
* Guanine ribonucleotide biosynthesis, IMP => GDP,GTP (M00050)
* Pyrimidine ribonucleotide biosynthesis, UMP => UDP/UTP,CDP/CTP (M00052)
* Cytochrome c oxidase, cbb3-type (M00156)
* Polyamine biosynthesis, arginine => ornithine => putrescine (M00134)
* Deoxyribonucleotide biosynthesis, ADP/GDP/CDP/UDP => dATP/dGTP/dCTP/dUTP (M00053)
* beta-Oxidation, acyl-CoA synthesis (M00086)
* GABA biosynthesis, eukaryotes, putrescine => GABA (M00135)
* Glucuronate degradation, glucuronate => pyruvate + glyceraldehyde-3P (M00061)
* ADP-LDmanHep biosynthesis, sedoheptulose-7P => ADP-LDmanHep (M00064)
* C1-unit interconversion, prokaryotes (M00140)
* Cytochrome bd ubiquinol oxidase (M00153)
* Cysteine biosynthesis, homocysteine + serine => cysteine (M00338)
* Histidine degradation, histidine => N-formiminoglutamate => glutamate (M00045)
* Citrate cycle, first carbon oxidation, oxaloacetate => 2-oxoglutarate (M00010)
* Glyoxylate cycle (M00012)
* Glycolysis, core module involving three-carbon compounds (M00002)
* Pentose phosphate pathway (Pentose phosphate cycle) (M00004)
* PRPP biosynthesis, ribose-5P => PRPP (M00005)
* Pentose phosphate pathway, oxidative phase, glucose-6P => ribulose-5P (M00006)
* Glycolysis (Embden-Meyerhof pathway), glucose => pyruvate (M00001)
* NAD biosynthesis, aspartate => quinolinate => NAD (M00115)
* Glutathione biosynthesis, glutamate => glutathione (M00118)
* Pentose phosphate pathway, non-oxidative phase, fructose-6P => ribose-5P (M00007)
* Entner-Doudoroff pathway, glucose-6P => glyceraldehyde-3P + pyruvate (M00008)
* Proline biosynthesis, glutamate => proline (M00015)
* Lysine biosynthesis, succinyl-DAP pathway, aspartate => lysine (M00016)
* Threonine biosynthesis, aspartate => homoserine => threonine (M00018)
* Coenzyme A biosynthesis, pantothenate => CoA (M00120)
* Propanoyl-CoA metabolism, propanoyl-CoA => succinyl-CoA (M00741)
* Cytochrome bc1 complex respiratory unit (M00151)
* Cytochrome c oxidase, prokaryotes (M00155)
* UDP-Glc biosynthesis, Glc => UDP-Glc (M00549)
* Galactonate degradation, De Ley-Doudoroff pathway, galactonate => glycerate-3P (M00552)
* Betaine biosynthesis, choline => betaine (M00555)
* Glycine cleavage system (M00621)
* Cytochrome o ubiquinol oxidase (M00417)
* Assimilatory nitrate reduction, nitrate => ammonia (M00531)
* Isoleucine biosynthesis, threonine => 2-oxobutanoate => isoleucine (M00570)
* F-type ATPase, prokaryotes and chloroplasts (M00157)
* Phosphate acetyltransferase-acetate kinase pathway, acetyl-CoA => acetate (M00579)
* Leucine biosynthesis, 2-oxoisovalerate => 2-oxoisocaproate (M00432)
* Fatty acid biosynthesis, elongation (M00083)
* CAM (Crassulacean acid metabolism), dark (M00168)
* Pyruvate oxidation, pyruvate => acetyl-CoA (M00307)
* Phosphatidylcholine (PC) biosynthesis, PE => PC (M00091)
* Phosphatidylethanolamine (PE) biosynthesis, PA => PS => PE (M00093)
* CAM (Crassulacean acid metabolism), light (M00169)
* Arginine biosynthesis, ornithine => arginine (M00844)
* Glycogen biosynthesis, glucose-1P => glycogen/starch (M00854)
* Lipoic acid biosynthesis, plants and bacteria, octanoyl-ACP => dihydrolipoyl-E2/H (M00881)
* Molybdenum cofactor biosynthesis, GTP => molybdenum cofactor (M00880)
* Pyrimidine deoxyribonucleotide biosynthesis, UDP => dTTP (M00938)
* Betaine degradation, bacteria, betaine => pyruvate (M00975)
* Proline degradation, proline => glutamate (M00970)
* Guanine ribonucleotide degradation, GMP => Urate (M00959)
* Cobalamin biosynthesis, aerobic, uroporphyrinogen III => precorrin 2 => cobyrinate a,c-diamide (M00925)
* UDP-GlcNAc biosynthesis, prokaryotes, Fru-6P => UDP-GlcNAc (M00909)
* Adenine ribonucleotide degradation, AMP => Urate (M00958)
* Ectoine degradation, ectoine => aspartate (M00919)
* UDP-MurNAc biosynthesis, Fru-6P => UDP-MurNAc (M00995)
* UDP-Xyl/L-Ara biosynthesis, UDP-Glc => UDP-Xyl => UDP-L-Ala (M00997)
* UDP-GlcA/GalA biosynthesis, UDP-Glc => UDP-GlcA => UDP-GalA (M00999)
* UDP-ManNAcA biosynthesis, UDP-GlcNAc => UDP-ManNAcA (M01014)

## Related pathways
* Glycolysis / Gluconeogenesis; Citrate cycle (TCA cycle); Pentose phosphate pathway; Pentose and glucuronate interconversions; Fructose and mannose metabolism; Galactose metabolism; Ascorbate and aldarate metabolism; Fatty acid biosynthesis; Fatty acid degradation; Mycolic acid biosynthesis; Ubiquinone and other terpenoid-quinone biosynthesis; Oxidative phosphorylation; Arginine biosynthesis; Purine metabolism; Pyrimidine metabolism; Alanine, aspartate and glutamate metabolism; Glycine, serine and threonine metabolism; Monobactam biosynthesis; Cysteine and methionine metabolism; Valine, leucine and isoleucine degradation; Valine, leucine and isoleucine biosynthesis; Lysine biosynthesis; Lysine degradation; Penicillin and cephalosporin biosynthesis; Arginine and proline metabolism; Carbapenem biosynthesis; Histidine metabolism; Tyrosine metabolism; Phenylalanine metabolism; Chlorocyclohexane and chlorobenzene degradation; Benzoate degradation; Fluorobenzoate degradation; Tryptophan metabolism; Phenylalanine, tyrosine and tryptophan biosynthesis; Novobiocin biosynthesis; Phenazine biosynthesis; beta-Alanine metabolism; Taurine and hypotaurine metabolism; Phosphonate and phosphinate metabolism; Selenocompound metabolism; Cyanoamino acid metabolism; D-Amino acid metabolism; Glutathione metabolism; Starch and sucrose metabolism; Other glycan degradation; Amino sugar and nucleotide sugar metabolism; Streptomycin biosynthesis; Lipopolysaccharide biosynthesis; Biosynthesis of various nucleotide sugars; Exopolysaccharide biosynthesis; Peptidoglycan biosynthesis; Teichoic acid biosynthesis; Glycerolipid metabolism; Inositol phosphate metabolism; Glycerophospholipid metabolism; Sphingolipid metabolism; Pyruvate metabolism; Xylene degradation; Toluene degradation; Chloroalkane and chloroalkene degradation; Naphthalene degradation; Aminobenzoate degradation; Glyoxylate and dicarboxylate metabolism; Propanoate metabolism; Styrene degradation; Butanoate metabolism; C5-Branched dibasic acid metabolism; One carbon pool by folate; Methane metabolism; Carbon fixation by Calvin cycle; Other carbon fixation pathways; Thiamine metabolism; Riboflavin metabolism; Vitamin B6 metabolism; Nicotinate and nicotinamide metabolism; Pantothenate and CoA biosynthesis; Biotin metabolism; Lipoic acid metabolism; Folate biosynthesis; Atrazine degradation; Porphyrin metabolism; Terpenoid backbone biosynthesis; Limonene degradation; Pinene, camphor and geraniol degradation; Nitrogen metabolism; Sulfur metabolism; Caprolactam degradation; Degradation of flavonoids; Biosynthesis of various siderophores; Steroid degradation; Biosynthesis of various antibiotics; Biosynthesis of various plant secondary metabolites; Biosynthesis of unsaturated fatty acids; Biosynthesis of enediyne antibiotics
